# Metabolic pathways - Acidiphilium cryptum (part 2 of 8)
KEGG pathway acr01100
Organism: Acidiphilium cryptum (Prokaryotes > Bacteria > Alphaproteobacteria > Acidiphilium)
Derived from the reference map by orthology, which does not show that the pathway is active here.

De novo purine biosynthesis, PRPP + glutamine => IMP (module M00048, complete in this genome):
8) 1-(5-Phospho-D-ribosyl)-5-amino-4-imidazolecarboxylate <=> 1-(5'-Phosphoribosyl)-5-amino-4-(N-succinocarboxamide)-imidazole. ATP + 1-(5-Phospho-D-ribosyl)-5-amino-4-imidazolecarboxylate + L-Aspartate <=> ADP + Orthophosphate + 1-(5'-Phosphoribosyl)-5-amino-4-(N-succinocarboxamide)-imidazole (R04591, EC 6.3.2.6). Catalysed by phosphoribosylaminoimidazole-succinocarboxamide synthase: Acry_0393.
9) 1-(5'-Phosphoribosyl)-5-amino-4-(N-succinocarboxamide)-imidazole <=> 1-(5'-Phosphoribosyl)-5-amino-4-imidazolecarboxamide. 1-(5'-Phosphoribosyl)-5-amino-4-(N-succinocarboxamide)-imidazole <=> Fumarate + 1-(5'-Phosphoribosyl)-5-amino-4-imidazolecarboxamide (R04559, EC 4.3.2.2). Catalysed by adenylosuccinate lyase: Acry_3019.
10) 1-(5'-Phosphoribosyl)-5-amino-4-imidazolecarboxamide <=> 1-(5'-Phosphoribosyl)-5-formamido-4-imidazolecarboxamide. 10-Formyltetrahydrofolate + 1-(5'-Phosphoribosyl)-5-amino-4-imidazolecarboxamide <=> Tetrahydrofolate + 1-(5'-Phosphoribosyl)-5-formamido-4-imidazolecarboxamide (R04560, EC 2.1.2.3). Catalysed by phosphoribosylaminoimidazolecarboxamide formyltransferase / IMP cyclohydrolase: Acry_0027.
11) 1-(5'-Phosphoribosyl)-5-formamido-4-imidazolecarboxamide <=> IMP. IMP + H2O <=> 1-(5'-Phosphoribosyl)-5-formamido-4-imidazolecarboxamide (R01127, EC 3.5.4.10). Catalysed by phosphoribosylaminoimidazolecarboxamide formyltransferase / IMP cyclohydrolase: Acry_0027.

Histidine biosynthesis, PRPP => histidine (module M00026, complete in this genome):
1) 5-Phospho-alpha-D-ribose 1-diphosphate <=> 1-(5-Phospho-D-ribosyl)-ATP. 1-(5-Phospho-D-ribosyl)-ATP + Diphosphate <=> ATP + 5-Phospho-alpha-D-ribose 1-diphosphate (R01071, EC 2.4.2.17). Catalysed by ATP phosphoribosyltransferase: Acry_2694; ATP phosphoribosyltransferase regulatory subunit: Acry_2785.
2) 1-(5-Phospho-D-ribosyl)-ATP <=> Phosphoribosyl-AMP. 1-(5-Phospho-D-ribosyl)-ATP + H2O <=> Phosphoribosyl-AMP + Diphosphate (R04035, EC 3.6.1.31). Catalysed by phosphoribosyl-ATP pyrophosphohydrolase: Acry_1418.
3) Phosphoribosyl-AMP <=> 5-(5-Phospho-D-ribosylaminoformimino)-1-(5-phosphoribosyl)-imidazole-4-carboxamide. Phosphoribosyl-AMP + H2O <=> 5-(5-Phospho-D-ribosylaminoformimino)-1-(5-phosphoribosyl)-imidazole-4-carboxamide (R04037, EC 3.5.4.19). Catalysed by phosphoribosyl-AMP cyclohydrolase: Acry_2265.
4) 5-(5-Phospho-D-ribosylaminoformimino)-1-(5-phosphoribosyl)-imidazole-4-carboxamide <=> N-(5'-Phospho-D-1'-ribulosylformimino)-5-amino-1-(5''-phospho-D-ribosyl)-4-imidazolecarboxamide (R04640, EC 5.3.1.16). Catalysed by phosphoribosylformimino-5-aminoimidazole carboxamide ribotide isomerase: Acry_1416.
5) N-(5'-Phospho-D-1'-ribulosylformimino)-5-amino-1-(5''-phospho-D-ribosyl)-4-imidazolecarboxamide <=> D-erythro-1-(Imidazol-4-yl)glycerol 3-phosphate. N-(5'-Phospho-D-1'-ribulosylformimino)-5-amino-1-(5''-phospho-D-ribosyl)-4-imidazolecarboxamide + L-Glutamine <=> D-erythro-1-(Imidazol-4-yl)glycerol 3-phosphate + 1-(5'-Phosphoribosyl)-5-amino-4-imidazolecarboxamide + L-Glutamate (R04558, EC 4.3.2.10). Catalysed by imidazole glycerol-phosphate synthase subunit HisF: Acry_1417; imidazole glycerol-phosphate synthase subunit HisH: Acry_1414.
6) D-erythro-1-(Imidazol-4-yl)glycerol 3-phosphate <=> 3-(Imidazol-4-yl)-2-oxopropyl phosphate. D-erythro-1-(Imidazol-4-yl)glycerol 3-phosphate <=> 3-(Imidazol-4-yl)-2-oxopropyl phosphate + H2O (R03457, EC 4.2.1.19). Catalysed by imidazoleglycerol-phosphate dehydratase: Acry_1413.
7) 3-(Imidazol-4-yl)-2-oxopropyl phosphate <=> L-Histidinol phosphate. L-Histidinol phosphate + 2-Oxoglutarate <=> 3-(Imidazol-4-yl)-2-oxopropyl phosphate + L-Glutamate (R03243, EC 2.6.1.9). Catalysed by histidinol-phosphate aminotransferase: Acry_0439.
8) L-Histidinol phosphate <=> L-Histidinol. L-Histidinol phosphate + H2O <=> L-Histidinol + Orthophosphate (R03013, EC 3.1.3.15). Catalysed by histidinol-phosphatase: Acry_0645.
9) L-Histidinol <=> L-Histidinal. L-Histidinol + NAD+ <=> L-Histidinal + NADH + H+ (R03012, EC 1.1.1.23). Catalysed by histidinol dehydrogenase: Acry_2693.
10) L-Histidinal <=> L-Histidine. L-Histidinal + H2O + NAD+ <=> L-Histidine + NADH + H+ (R01163, EC 1.1.1.23). Catalysed by histidinol dehydrogenase: Acry_2693.

Deoxyribonucleotide biosynthesis, ADP/GDP/CDP/UDP => dATP/dGTP/dCTP/dUTP (module M00053, complete in this genome):
1) ADP <=> dADP. dADP + Thioredoxin disulfide + H2O <=> Thioredoxin + ADP (R02017, EC 1.17.4.1). Catalysed by ribonucleoside-diphosphate reductase alpha chain: Acry_0169, Acry_0185, Acry_0739; ribonucleoside-diphosphate reductase beta chain: Acry_0738.
2) dADP <=> dATP. ATP + dADP <=> ADP + dATP (R01137, EC 2.7.4.6). Catalysed by nucleoside-diphosphate kinase: Acry_1311.
3) New starting compound: GDP <=> dGDP. dGDP + Thioredoxin disulfide + H2O <=> GDP + Thioredoxin (R02019, EC 1.17.4.1). Catalysed by ribonucleoside-diphosphate reductase alpha chain: Acry_0169, Acry_0185, Acry_0739; ribonucleoside-diphosphate reductase beta chain: Acry_0738.
4) dGDP <=> dGTP. ATP + dGDP <=> ADP + dGTP (R01857, EC 2.7.4.6). Catalysed by nucleoside-diphosphate kinase: Acry_1311.
5) New starting compound: CDP <=> dCDP. dCDP + Thioredoxin disulfide + H2O <=> Thioredoxin + CDP (R02024, EC 1.17.4.1). Catalysed by ribonucleoside-diphosphate reductase alpha chain: Acry_0169, Acry_0185, Acry_0739; ribonucleoside-diphosphate reductase beta chain: Acry_0738.
6) dCDP <=> dCTP. ATP + dCDP <=> ADP + dCTP (R02326, EC 2.7.4.6). Catalysed by nucleoside-diphosphate kinase: Acry_1311.
7) New starting compound: UDP <=> dUDP. dUDP + Thioredoxin disulfide + H2O <=> Thioredoxin + UDP (R02018, EC 1.17.4.1). Catalysed by ribonucleoside-diphosphate reductase alpha chain: Acry_0169, Acry_0185, Acry_0739; ribonucleoside-diphosphate reductase beta chain: Acry_0738.
8) dUDP <=> dUTP. ATP + dUDP <=> ADP + dUTP (R02331, EC 2.7.4.6). Catalysed by nucleoside-diphosphate kinase: Acry_1311.

Gluconeogenesis, oxaloacetate => fructose-6P (module M00003, complete in this genome):
1) Oxaloacetate <=> Phosphoenolpyruvate. ATP + Oxaloacetate <=> ADP + Phosphoenolpyruvate + CO2 (R00341, EC 4.1.1.49). Catalysed by phosphoenolpyruvate carboxykinase (ATP): Acry_1886.
2) Phosphoenolpyruvate <=> 2-Phospho-D-glycerate. 2-Phospho-D-glycerate <=> Phosphoenolpyruvate + H2O (R00658, EC 4.2.1.11). Catalysed by enolase 1/2/3: Acry_0167.
3) 2-Phospho-D-glycerate <=> 3-Phospho-D-glycerate (R01518, EC 5.4.2.12). Catalysed by 2,3-bisphosphoglycerate-independent phosphoglycerate mutase: Acry_0905.
4) 3-Phospho-D-glycerate <=> 3-Phospho-D-glyceroyl phosphate. Reaction R01512 (Acry_1222), as in step 2 of module M00165.
5) 3-Phospho-D-glyceroyl phosphate <=> D-Glyceraldehyde 3-phosphate. Reaction R01061 (Acry_1221), as in step 3 of module M00165.
6) D-Glyceraldehyde 3-phosphate <=> Glycerone phosphate. Reaction R01015 (Acry_1236), as in step 4 of module M00165.
7) Glycerone phosphate + D-Glyceraldehyde 3-phosphate <=> D-Fructose 1,6-bisphosphate. Reaction R01068 (Acry_0823, Acry_0380), as in step 5 of module M00165.
8) D-Fructose 1,6-bisphosphate <=> D-Fructose 6-phosphate. Reaction R00762 (Acry_0821, Acry_1297), as in step 6 of module M00165.

Shikimate pathway, phosphoenolpyruvate + erythrose-4P => chorismate (module M00022, complete in this genome):
1) Phosphoenolpyruvate + D-Erythrose 4-phosphate <=> 2-Dehydro-3-deoxy-D-arabino-heptonate 7-phosphate. Phosphoenolpyruvate + D-Erythrose 4-phosphate + H2O <=> 2-Dehydro-3-deoxy-D-arabino-heptonate 7-phosphate + Orthophosphate (R01826, EC 2.5.1.54). Catalysed by 3-deoxy-7-phosphoheptulonate synthase: Acry_1982.
2) 2-Dehydro-3-deoxy-D-arabino-heptonate 7-phosphate <=> 3-Dehydroquinate. 2-Dehydro-3-deoxy-D-arabino-heptonate 7-phosphate <=> 3-Dehydroquinate + Orthophosphate (R03083, EC 4.2.3.4). Catalysed by shikimate kinase / 3-dehydroquinate synthase: Acry_1467.
3) 3-Dehydroquinate <=> 3-Dehydroshikimate. 3-Dehydroquinate <=> 3-Dehydroshikimate + H2O (R03084, EC 4.2.1.10). Catalysed by 3-dehydroquinate dehydratase II: Acry_2377.
4) 3-Dehydroshikimate <=> Shikimate. Shikimate + NADP+ <=> 3-Dehydroshikimate + NADPH + H+ (R02413, EC 1.1.1.25). Catalysed by shikimate dehydrogenase: Acry_2761.
5) Shikimate <=> Shikimate 3-phosphate. ATP + Shikimate <=> ADP + Shikimate 3-phosphate (R02412, EC 2.7.1.71). Catalysed by shikimate kinase / 3-dehydroquinate synthase: Acry_1467.
6) Shikimate 3-phosphate <=> 5-O-(1-Carboxyvinyl)-3-phosphoshikimate. Phosphoenolpyruvate + Shikimate 3-phosphate <=> Orthophosphate + 5-O-(1-Carboxyvinyl)-3-phosphoshikimate (R03460, EC 2.5.1.19). Catalysed by 3-phosphoshikimate 1-carboxyvinyltransferase: Acry_0031.
7) 5-O-(1-Carboxyvinyl)-3-phosphoshikimate <=> Chorismate. 5-O-(1-Carboxyvinyl)-3-phosphoshikimate <=> Chorismate + Orthophosphate (R01714, EC 4.2.3.5). Catalysed by chorismate synthase: Acry_1320.

Betaine degradation, bacteria, betaine => pyruvate (module M00975, complete in this genome):
1) Betaine <=> N,N-Dimethylglycine. Betaine + NADH + H+ + Oxygen <=> N,N-Dimethylglycine + NAD+ + Formaldehyde + H2O (R13016, EC 1.14.13.251). Catalysed by glycine betaine monooxygenase A: Acry_1003, Acry_2069; glycine betaine monooxygenase B: Acry_1002.
2) N,N-Dimethylglycine <=> Sarcosine. N,N-Dimethylglycine + 2 Oxidized ferredoxin + H2O <=> Sarcosine + Formaldehyde + 2 Reduced ferredoxin + 2 H+ (R13028, EC 1.5.7.3). Catalysed by N,N-dimethylglycine/sarcosine dehydrogenase: Acry_1000; N,N-dimethylglycine/sarcosine dehydrogenase ferredoxin subunit: Acry_0999; N,N-dimethylglycine/sarcosine catabolism electron transfer flavoprotein subunit alpha: Acry_0998; N,N-dimethylglycine/sarcosine catabolism electron transfer flavoprotein subunit beta: Acry_0997.
3) Sarcosine <=> Glycine. Sarcosine + H2O + Oxygen <=> Glycine + Formaldehyde + Hydrogen peroxide (R00610, EC 1.5.3.1). Catalysed by sarcosine oxidase, subunit alpha: Acry_0994; sarcosine oxidase, subunit beta: Acry_0992; sarcosine oxidase, subunit delta: Acry_0993; sarcosine oxidase, subunit gamma: Acry_0995. Alternatively: Sarcosine + Tetrahydrofolate + Oxygen <=> Glycine + 5,10-Methylenetetrahydrofolate + Hydrogen peroxide (R12967, EC 1.5.3.24). Catalysed by sarcosine oxidase, subunit alpha: Acry_0994; sarcosine oxidase, subunit beta: Acry_0992; sarcosine oxidase, subunit delta: Acry_0993; sarcosine oxidase, subunit gamma: Acry_0995. Alternatively: Sarcosine + 2 Oxidized ferredoxin + H2O <=> Glycine + Formaldehyde + 2 Reduced ferredoxin + 2 H+ (R13029, EC 1.5.7.3). Catalysed by N,N-dimethylglycine/sarcosine dehydrogenase: Acry_1000; N,N-dimethylglycine/sarcosine dehydrogenase ferredoxin subunit: Acry_0999; N,N-dimethylglycine/sarcosine catabolism electron transfer flavoprotein subunit alpha: Acry_0998; N,N-dimethylglycine/sarcosine catabolism electron transfer flavoprotein subunit beta: Acry_0997.
4) Glycine <=> L-Serine. 5,10-Methylenetetrahydrofolate + Glycine + H2O <=> Tetrahydrofolate + L-Serine (R00945, EC 2.1.2.1). Catalysed by glycine hydroxymethyltransferase: Acry_2123.
5) L-Serine <=> Pyruvate. L-Serine <=> Pyruvate + Ammonia (R00220, EC 4.3.1.17, 4.3.1.19). Catalysed by L-serine dehydratase: Acry_0996; threonine dehydratase: Acry_0909, Acry_1902, Acry_2234.

UDP-MurNAc biosynthesis, Fru-6P => UDP-MurNAc (module M00995, complete in this genome):
1) D-Fructose 6-phosphate <=> D-Glucosamine 6-phosphate. L-Glutamine + D-Fructose 6-phosphate <=> L-Glutamate + D-Glucosamine 6-phosphate (R00768, EC 2.6.1.16). Catalysed by glutamine---fructose-6-phosphate transaminase (isomerizing): Acry_2276.
2) D-Glucosamine 6-phosphate <=> alpha-D-Glucosamine 1-phosphate. alpha-D-Glucosamine 1-phosphate <=> D-Glucosamine 6-phosphate (R02060, EC 5.4.2.10). Catalysed by phosphoglucosamine mutase: Acry_0817.
3) alpha-D-Glucosamine 1-phosphate <=> N-Acetyl-alpha-D-glucosamine 1-phosphate. Acetyl-CoA + alpha-D-Glucosamine 1-phosphate <=> CoA + N-Acetyl-alpha-D-glucosamine 1-phosphate (R05332, EC 2.3.1.157). Catalysed by bifunctional UDP-N-acetylglucosamine pyrophosphorylase / glucosamine-1-phosphate N-acetyltransferase: Acry_2275.
4) N-Acetyl-alpha-D-glucosamine 1-phosphate <=> UDP-N-acetyl-alpha-D-glucosamine. UTP + N-Acetyl-alpha-D-glucosamine 1-phosphate <=> Diphosphate + UDP-N-acetyl-alpha-D-glucosamine (R00416, EC 2.7.7.23). Catalysed by bifunctional UDP-N-acetylglucosamine pyrophosphorylase / glucosamine-1-phosphate N-acetyltransferase: Acry_2275.
5) UDP-N-acetyl-alpha-D-glucosamine <=> UDP-N-acetyl-3-(1-carboxyvinyl)-D-glucosamine. Phosphoenolpyruvate + UDP-N-acetyl-alpha-D-glucosamine <=> UDP-N-acetyl-3-(1-carboxyvinyl)-D-glucosamine + Orthophosphate (R00660, EC 2.5.1.7). Catalysed by UDP-N-acetylglucosamine 1-carboxyvinyltransferase: Acry_1508.
6) UDP-N-acetyl-3-(1-carboxyvinyl)-D-glucosamine <=> UDP-N-acetylmuramate. UDP-N-acetylmuramate + NAD+ <=> UDP-N-acetyl-3-(1-carboxyvinyl)-D-glucosamine + NADH + H+ (R03191, EC 1.3.1.98). Catalysed by UDP-N-acetylmuramate dehydrogenase: Acry_0065. Alternatively: UDP-N-acetylmuramate + NADP+ <=> UDP-N-acetyl-3-(1-carboxyvinyl)-D-glucosamine + NADPH + H+ (R03192, EC 1.3.1.98). Catalysed by UDP-N-acetylmuramate dehydrogenase: Acry_0065.

Methylcitrate cycle (module M00982, complete in this genome):
1) Oxaloacetate + Propanoyl-CoA <=> 2-Methylcitrate. 2-Methylcitrate + CoA <=> Propanoyl-CoA + Oxaloacetate + H2O (R00931, EC 2.3.3.5). Catalysed by 2-methylcitrate synthase: Acry_0621.
2) 2-Methylcitrate <=> 2-Methyl-trans-aconitate. Reaction R11263. No gene is listed for this step.
3) 2-Methyl-trans-aconitate <=> (Z)-But-2-ene-1,2,3-tricarboxylate. Reaction R11264. No gene is listed for this step.
Alternative to steps 2-3: 2-Methylcitrate <=> (Z)-But-2-ene-1,2,3-tricarboxylate. 2-Methylcitrate <=> (Z)-But-2-ene-1,2,3-tricarboxylate + H2O (R04424, EC 4.2.1.79). Catalysed by 2-methylcitrate dehydratase: Acry_0620.
4) (Z)-But-2-ene-1,2,3-tricarboxylate <=> (2S,3R)-3-Hydroxybutane-1,2,3-tricarboxylate. (2S,3R)-3-Hydroxybutane-1,2,3-tricarboxylate <=> (Z)-But-2-ene-1,2,3-tricarboxylate + H2O (R04425, EC 4.2.1.99). Catalysed by aconitate hydratase A / 2-methylisocitrate dehydratase: Acry_0212.
5) (2S,3R)-3-Hydroxybutane-1,2,3-tricarboxylate <=> Succinate. (2S,3R)-3-Hydroxybutane-1,2,3-tricarboxylate <=> Pyruvate + Succinate (R00409, EC 4.1.3.30). Catalysed by isocitrate/methylisocitrate lyase: Acry_1090, Acry_1501; methylisocitrate lyase: Acry_0622.
6) Succinate <=> Fumarate. Reaction R02164 (Acry_1881, Acry_1882, Acry_1879, Acry_1880), as in step 8 of module M00009.
7) Fumarate <=> (S)-Malate. Reaction R01082 (Acry_1337, Acry_1440), as in step 9 of module M00009.
8) (S)-Malate <=> Oxaloacetate. Reaction R00342 (Acry_3063), as in step 10 of module M00009.

Tryptophan biosynthesis, chorismate => tryptophan (module M00023, complete in this genome):
1) Chorismate <=> Anthranilate. Chorismate + Ammonia <=> Anthranilate + Pyruvate + H2O (R00985, EC 4.1.3.27). Catalysed by anthranilate synthase component I: Acry_1234; anthranilate synthase/phosphoribosyltransferase: Acry_1233. Alternatively: Chorismate + L-Glutamine <=> Anthranilate + Pyruvate + L-Glutamate (R00986, EC 4.1.3.27). Catalysed by anthranilate synthase component I: Acry_1234; anthranilate synthase/phosphoribosyltransferase: Acry_1233.
2) Anthranilate <=> N-(5-Phospho-D-ribosyl)anthranilate. N-(5-Phospho-D-ribosyl)anthranilate + Diphosphate <=> Anthranilate + 5-Phospho-alpha-D-ribose 1-diphosphate (R01073, EC 2.4.2.18). Catalysed by anthranilate synthase/phosphoribosyltransferase: Acry_1233.
3) N-(5-Phospho-D-ribosyl)anthranilate <=> 1-(2-Carboxyphenylamino)-1-deoxy-D-ribulose 5-phosphate (R03509, EC 5.3.1.24). Catalysed by phosphoribosylanthranilate isomerase: Acry_1722.
4) 1-(2-Carboxyphenylamino)-1-deoxy-D-ribulose 5-phosphate <=> Indoleglycerol phosphate. 1-(2-Carboxyphenylamino)-1-deoxy-D-ribulose 5-phosphate <=> Indoleglycerol phosphate + CO2 + H2O (R03508, EC 4.1.1.48). Catalysed by indole-3-glycerol phosphate synthase: Acry_1232.
5) Indoleglycerol phosphate <=> L-Tryptophan. L-Serine + Indoleglycerol phosphate <=> L-Tryptophan + D-Glyceraldehyde 3-phosphate + H2O (R02722, EC 4.2.1.20). Catalysed by tryptophan synthase alpha chain: Acry_1329; tryptophan synthase beta chain: Acry_1328.

Ornithine biosynthesis, glutamate => ornithine (module M00028, complete in this genome):
1) L-Glutamate <=> N-Acetyl-L-glutamate. Acetyl-CoA + L-Glutamate <=> CoA + N-Acetyl-L-glutamate (R00259, EC 2.3.1.1). Catalysed by glutamate N-acetyltransferase / amino-acid N-acetyltransferase: Acry_2244.
2) N-Acetyl-L-glutamate <=> N-Acetyl-L-glutamate 5-phosphate. ATP + N-Acetyl-L-glutamate <=> ADP + N-Acetyl-L-glutamate 5-phosphate (R02649, EC 2.7.2.8). Catalysed by acetylglutamate kinase: Acry_2143.
3) N-Acetyl-L-glutamate 5-phosphate <=> N-Acetyl-L-glutamate 5-semialdehyde. N-Acetyl-L-glutamate 5-semialdehyde + Orthophosphate + NADP+ <=> N-Acetyl-L-glutamate 5-phosphate + NADPH + H+ (R03443, EC 1.2.1.38). Catalysed by N-acetyl-gamma-glutamyl-phosphate reductase: Acry_1789.
4) N-Acetyl-L-glutamate 5-semialdehyde <=> N-Acetylornithine. N-Acetylornithine + 2-Oxoglutarate <=> N-Acetyl-L-glutamate 5-semialdehyde + L-Glutamate (R02283, EC 2.6.1.11). Catalysed by acetylornithine/N-succinyldiaminopimelate aminotransferase: Acry_2541.
5) N-Acetylornithine <=> L-Ornithine. N-Acetylornithine + H2O <=> Acetate + L-Ornithine (R00669, EC 3.5.1.16). Catalysed by acetylornithine deacetylase: Acry_1406, Acry_3347. Alternatively: N-Acetylornithine + L-Glutamate <=> L-Ornithine + N-Acetyl-L-glutamate (R02282, EC 2.3.1.35). Catalysed by glutamate N-acetyltransferase / amino-acid N-acetyltransferase: Acry_2244.

Glyoxylate cycle (module M00012, complete in this genome):
1) Acetyl-CoA + Oxaloacetate <=> Citrate. Reaction R00351 (Acry_1731, Acry_0621), as in step 1 of module M00009.
2) Citrate <=> cis-Aconitate. Reaction R01325 (Acry_0212), as in step 2 of module M00009.
3) cis-Aconitate <=> Isocitrate. Reaction R01900 (Acry_0212), as in step 2 of module M00009.
4) Isocitrate <=> Glyoxylate. Isocitrate <=> Succinate + Glyoxylate (R00479, EC 4.1.3.1). Catalysed by isocitrate/methylisocitrate lyase: Acry_1090, Acry_1501.
5) Acetyl-CoA + Glyoxylate <=> (S)-Malate. (S)-Malate + CoA <=> Acetyl-CoA + H2O + Glyoxylate (R00472, EC 2.3.3.9). Catalysed by malate synthase: Acry_1243.
6) (S)-Malate <=> Oxaloacetate. Reaction R00342 (Acry_3063), as in step 10 of module M00009.

Threonine biosynthesis, aspartate => homoserine => threonine (module M00018, complete in this genome):
1) L-Aspartate <=> 4-Phospho-L-aspartate. ATP + L-Aspartate <=> ADP + 4-Phospho-L-aspartate (R00480, EC 2.7.2.4). Catalysed by aspartate kinase: Acry_1008, Acry_3012.
2) 4-Phospho-L-aspartate <=> L-Aspartate 4-semialdehyde. L-Aspartate 4-semialdehyde + Orthophosphate + NADP+ <=> 4-Phospho-L-aspartate + NADPH + H+ (R02291, EC 1.2.1.11). Catalysed by aspartate-semialdehyde dehydrogenase: Acry_1717.
3) L-Aspartate 4-semialdehyde <=> L-Homoserine. L-Homoserine + NAD+ <=> L-Aspartate 4-semialdehyde + NADH + H+ (R01773, EC 1.1.1.3). Catalysed by homoserine dehydrogenase: Acry_1298. Alternatively: L-Homoserine + NADP+ <=> L-Aspartate 4-semialdehyde + NADPH + H+ (R01775, EC 1.1.1.3). Catalysed by homoserine dehydrogenase: Acry_1298.
4) L-Homoserine <=> O-Phospho-L-homoserine. ATP + L-Homoserine <=> ADP + O-Phospho-L-homoserine (R01771, EC 2.7.1.39). Catalysed by homoserine kinase type II: Acry_1652.
5) O-Phospho-L-homoserine <=> L-Threonine. O-Phospho-L-homoserine + H2O <=> L-Threonine + Orthophosphate (R01466, EC 4.2.3.1). Catalysed by threonine synthase: Acry_1787.

Pyrimidine deoxyribonucleotide biosynthesis, UDP => dTTP (module M00938, complete in this genome):
1) UDP <=> dUDP. Reaction R02018 (Acry_0169, Acry_0185, Acry_0739, Acry_0738), as in step 7 of module M00053.
2) dUDP <=> dUTP. Reaction R02331 (Acry_1311), as in step 8 of module M00053.
3) dUTP <=> dUMP. dUTP + H2O <=> dUMP + Diphosphate (R02100, EC 3.6.1.23). Catalysed by dUTP diphosphatase: Acry_1726.
4) dUMP <=> dTMP. 5,10-Methylenetetrahydrofolate + dUMP + NADPH + H+ <=> Tetrahydrofolate + dTMP + NADP+ (R06613, EC 2.1.1.148). Catalysed by thymidylate synthase (FAD): Acry_0045.
5) dTMP <=> dTDP. ATP + dTMP <=> ADP + dTDP (R02094, EC 2.7.4.9). Catalysed by dTMP kinase: Acry_0970.
6) dTDP <=> dTTP. ATP + dTDP <=> ADP + dTTP (R02093, EC 2.7.4.6). Catalysed by nucleoside-diphosphate kinase: Acry_1311.

Guanine ribonucleotide biosynthesis, IMP => GDP,GTP (module M00050, complete in this genome):
1) IMP <=> Xanthosine 5'-phosphate. IMP + NAD+ + H2O <=> Xanthosine 5'-phosphate + NADH + H+ (R01130, EC 1.1.1.205). Catalysed by IMP dehydrogenase: Acry_1194.
2) Xanthosine 5'-phosphate <=> GMP. ATP + Xanthosine 5'-phosphate + Ammonia <=> AMP + Diphosphate + GMP (R01230, EC 6.3.5.2). Catalysed by GMP synthase (glutamine-hydrolysing): Acry_0899. Alternatively: ATP + Xanthosine 5'-phosphate + L-Glutamine + H2O <=> AMP + Diphosphate + GMP + L-Glutamate (R01231, EC 6.3.5.2). Catalysed by GMP synthase (glutamine-hydrolysing): Acry_0899.
3) GMP <=> GDP. ATP + GMP <=> ADP + GDP (R00332, EC 2.7.4.8). Catalysed by guanylate kinase: Acry_1447.
4) GDP <=> GTP. ATP + GDP <=> ADP + GTP (R00330, EC 2.7.4.6). Catalysed by nucleoside-diphosphate kinase: Acry_1311.

Pyrimidine ribonucleotide biosynthesis, UMP => UDP/UTP,CDP/CTP (module M00052, complete in this genome):
1) UMP <=> UDP. ATP + UMP <=> ADP + UDP (R00158, EC 2.7.4.22). Catalysed by uridylate kinase: Acry_2553.
2) UDP <=> UTP. ATP + UDP <=> ADP + UTP (R00156, EC 2.7.4.6). Catalysed by nucleoside-diphosphate kinase: Acry_1311.
3) UTP <=> CTP. ATP + UTP + Ammonia <=> ADP + Orthophosphate + CTP (R00571, EC 6.3.4.2). Catalysed by CTP synthase: Acry_1238. Alternatively: ATP + UTP + L-Glutamine + H2O <=> ADP + Orthophosphate + CTP + L-Glutamate (R00573, EC 6.3.4.2). Catalysed by CTP synthase: Acry_1238.
4) CTP <=> CDP. ATP + CDP <=> ADP + CTP (R00570, EC 2.7.4.6). Catalysed by nucleoside-diphosphate kinase: Acry_1311.

Ectoine biosynthesis, aspartate => ectoine (module M00033, complete in this genome):
1) L-Aspartate <=> 4-Phospho-L-aspartate. Reaction R00480 (Acry_1008, Acry_3012), as in step 1 of module M00018.
2) 4-Phospho-L-aspartate <=> L-Aspartate 4-semialdehyde. Reaction R02291 (Acry_1717), as in step 2 of module M00018.
3) L-Aspartate 4-semialdehyde <=> L-2,4-Diaminobutanoate. L-Glutamate + L-Aspartate 4-semialdehyde <=> 2-Oxoglutarate + L-2,4-Diaminobutanoate (R06977, EC 2.6.1.76). Catalysed by diaminobutyrate-2-oxoglutarate transaminase: Acry_3009.
4) L-2,4-Diaminobutanoate <=> N(gamma)-Acetyldiaminobutyrate. L-2,4-Diaminobutanoate + Acetyl-CoA <=> N(gamma)-Acetyldiaminobutyrate + CoA (R06978, EC 2.3.1.178). Catalysed by L-2,4-diaminobutyric acid acetyltransferase: Acry_3008.
5) N(gamma)-Acetyldiaminobutyrate <=> Ectoine. N(gamma)-Acetyldiaminobutyrate <=> H2O + Ectoine (R06979, EC 4.2.1.108). Catalysed by L-ectoine synthase: Acry_3010.

Histidine degradation, histidine => N-formiminoglutamate => glutamate (module M00045, complete in this genome):
1) L-Histidine <=> Urocanate. L-Histidine <=> Urocanate + Ammonia (R01168, EC 4.3.1.3). Catalysed by histidine ammonia-lyase: Acry_1747.
2) Urocanate <=> 4-Imidazolone-5-propanoate. 4-Imidazolone-5-propanoate <=> Urocanate + H2O (R02914, EC 4.2.1.49). Catalysed by urocanate hydratase: Acry_1749.
3) 4-Imidazolone-5-propanoate <=> N-Formimino-L-glutamate. 4-Imidazolone-5-propanoate + H2O <=> N-Formimino-L-glutamate (R02288, EC 3.5.2.7). Catalysed by imidazolonepropionase: Acry_1746.
4) N-Formimino-L-glutamate <=> N-Formyl-L-glutamate. N-Formimino-L-glutamate + H2O <=> N-Formyl-L-glutamate + Ammonia (R02286, EC 3.5.3.13). Catalysed by formimidoylglutamate deiminase: Acry_1745.
5) N-Formyl-L-glutamate <=> L-Glutamate. N-Formyl-L-glutamate + H2O <=> Formate + L-Glutamate (R00525, EC 3.5.1.68). Catalysed by N-formylglutamate deformylase: Acry_1748.

Coenzyme A biosynthesis, pantothenate => CoA (module M00120, complete in this genome):
1) Pantothenate <=> D-4'-Phosphopantothenate. ATP + Pantothenate <=> ADP + D-4'-Phosphopantothenate (R03018, EC 2.7.1.33). Catalysed by type III pantothenate kinase: Acry_0936.
2) D-4'-Phosphopantothenate <=> (R)-4'-Phosphopantothenoyl-L-cysteine. CTP + D-4'-Phosphopantothenate + L-Cysteine <=> CMP + Diphosphate + (R)-4'-Phosphopantothenoyl-L-cysteine (R04231, EC 6.3.2.5). Catalysed by phosphopantothenoylcysteine decarboxylase / phosphopantothenate---cysteine ligase: Acry_1725.
3) (R)-4'-Phosphopantothenoyl-L-cysteine <=> Pantetheine 4'-phosphate. (R)-4'-Phosphopantothenoyl-L-cysteine <=> Pantetheine 4'-phosphate + CO2 (R03269, EC 4.1.1.36). Catalysed by phosphopantothenoylcysteine decarboxylase / phosphopantothenate---cysteine ligase: Acry_1725.
4) Pantetheine 4'-phosphate <=> Dephospho-CoA. ATP + Pantetheine 4'-phosphate <=> Diphosphate + Dephospho-CoA (R03035, EC 2.7.7.3). Catalysed by pantetheine-phosphate adenylyltransferase: Acry_1178.
5) Dephospho-CoA <=> CoA. ATP + Dephospho-CoA <=> ADP + CoA (R00130, EC 2.7.1.24). Catalysed by dephospho-CoA kinase: Acry_2760.

Biotin biosynthesis, pimeloyl-ACP/CoA => biotin (module M00123, complete in this genome):
1) Pimeloyl-[acyl-carrier protein] <=> 8-Amino-7-oxononanoate. Pimeloyl-[acyl-carrier protein] + L-Alanine <=> 8-Amino-7-oxononanoate + Acyl-carrier protein + CO2 (R10124, EC 2.3.1.47). Catalysed by 8-amino-7-oxononanoate synthase: Acry_1868.
2) New starting compound: Pimeloyl-CoA <=> 8-Amino-7-oxononanoate. Pimeloyl-CoA + L-Alanine <=> 8-Amino-7-oxononanoate + CoA + CO2 (R03210, EC 2.3.1.47). Catalysed by 8-amino-7-oxononanoate synthase: Acry_1868.
3) 8-Amino-7-oxononanoate <=> 7,8-Diaminononanoate. S-Adenosyl-L-methionine + 8-Amino-7-oxononanoate <=> S-Adenosyl-4-methylthio-2-oxobutanoate + 7,8-Diaminononanoate (R03231, EC 2.6.1.62). Catalysed by adenosylmethionine---8-amino-7-oxononanoate aminotransferase: Acry_1870.
4) 7,8-Diaminononanoate <=> Dethiobiotin. ATP + 7,8-Diaminononanoate + CO2 <=> ADP + Orthophosphate + Dethiobiotin (R03182, EC 6.3.3.3). Catalysed by dethiobiotin synthetase: Acry_1867.
5) Dethiobiotin <=> Biotin. Dethiobiotin + Sulfur donor + 2 S-Adenosyl-L-methionine + 2 e- + 2 H+ <=> Biotin + 2 L-Methionine + 2 5'-Deoxyadenosine (R01078, EC 2.8.1.6). Catalysed by biotin synthase: Acry_1869.

Molybdenum cofactor biosynthesis, GTP => molybdenum cofactor (module M00880, complete in this genome):
1) GTP <=> (8S)-3',8-Cyclo-7,8-dihydroguanosine 5'-triphosphate. GTP + S-Adenosyl-L-methionine + Reduced acceptor <=> (8S)-3',8-Cyclo-7,8-dihydroguanosine 5'-triphosphate + 5'-Deoxyadenosine + L-Methionine + Acceptor (R09394, EC 4.1.99.22). Catalysed by GTP 3',8-cyclase: Acry_1605.
2) (8S)-3',8-Cyclo-7,8-dihydroguanosine 5'-triphosphate <=> Precursor Z. (8S)-3',8-Cyclo-7,8-dihydroguanosine 5'-triphosphate + H2O <=> Precursor Z + Diphosphate (R11372, EC 4.6.1.17). Catalysed by cyclic pyranopterin monophosphate synthase: Acry_1231.
3) Precursor Z <=> Molybdopterin. Precursor Z + 2 Thiocarboxy-[sulfur-carrier protein] <=> Molybdopterin + 2 Sulfur-carrier protein (R09395, EC 2.8.1.12). Catalysed by molybdopterin synthase catalytic subunit: Acry_1829.
4) Molybdopterin <=> Adenylated molybdopterin. ATP + Molybdopterin <=> Diphosphate + Adenylated molybdopterin (R09726, EC 2.7.7.75). Catalysed by molybdopterin adenylyltransferase: Acry_2805.
5) Adenylated molybdopterin <=> Molybdoenzyme molybdenum cofactor. Adenylated molybdopterin + Molybdate <=> Molybdoenzyme molybdenum cofactor + AMP + H2O (R09735, EC 2.10.1.1). Catalysed by molybdopterin molybdotransferase: Acry_1230.

GDP-D-Rha4N biosynthesis, Fru-6P => GDP-D-Rha4N (module M01006, complete in this genome):
1) D-Fructose 6-phosphate <=> D-Mannose 6-phosphate. D-Mannose 6-phosphate <=> D-Fructose 6-phosphate (R00772, EC 5.3.1.8). Catalysed by mannose-1-phosphate guanylyltransferase / mannose-6-phosphate isomerase: Acry_0548.
2) D-Mannose 6-phosphate <=> D-Mannose 1-phosphate (R01818, EC 5.4.2.8). Catalysed by phosphomannomutase: Acry_1021.
3) D-Mannose 1-phosphate <=> GDP-mannose. GTP + D-Mannose 1-phosphate <=> Diphosphate + GDP-mannose (R00885, EC 2.7.7.13). Catalysed by mannose-1-phosphate guanylyltransferase / mannose-6-phosphate isomerase: Acry_0548.
4) GDP-mannose <=> GDP-4-dehydro-6-deoxy-D-mannose. GDP-mannose <=> GDP-4-dehydro-6-deoxy-D-mannose + H2O (R00888, EC 4.2.1.47). Catalysed by GDPmannose 4,6-dehydratase: Acry_0508.
5) GDP-4-dehydro-6-deoxy-D-mannose <=> GDP-4-amino-4,6-dideoxy-alpha-D-mannose. GDP-4-amino-4,6-dideoxy-alpha-D-mannose + 2-Oxoglutarate <=> GDP-4-dehydro-6-deoxy-D-mannose + L-Glutamate (R10460, EC 2.6.1.102). Catalysed by perosamine synthetase: Acry_0289.

Adenine ribonucleotide biosynthesis, IMP => ADP,ATP (module M00049, complete in this genome):
1) IMP <=> N6-(1,2-Dicarboxyethyl)-AMP. GTP + IMP + L-Aspartate <=> GDP + Orthophosphate + N6-(1,2-Dicarboxyethyl)-AMP (R01135, EC 6.3.4.4). Catalysed by adenylosuccinate synthase: Acry_2784.
2) N6-(1,2-Dicarboxyethyl)-AMP <=> AMP. N6-(1,2-Dicarboxyethyl)-AMP <=> Fumarate + AMP (R01083, EC 4.3.2.2). Catalysed by adenylosuccinate lyase: Acry_3019.
3) AMP <=> ADP. ATP + AMP <=> 2 ADP (R00127, EC 2.7.4.3). Catalysed by adenylate kinase: Acry_1925.
4) ADP <=> ATP. ATP + NDP <=> ADP + Nucleoside triphosphate (R00331, EC 2.7.4.6). Catalysed by nucleoside-diphosphate kinase: Acry_1311.

C1-unit interconversion, prokaryotes (module M00140, complete in this genome):
1) Tetrahydrofolate <=> 5,10-Methylenetetrahydrofolate. Reaction R00945 (Acry_2123), as in step 4 of module M00975.
2) 5,10-Methylenetetrahydrofolate <=> 5,10-Methenyltetrahydrofolate. 5,10-Methylenetetrahydrofolate + NADP+ <=> 5,10-Methenyltetrahydrofolate + NADPH (R01220, EC 1.5.1.5). Catalysed by methylenetetrahydrofolate dehydrogenase (NADP+) / methenyltetrahydrofolate cyclohydrolase: Acry_2656.
3) 5,10-Methenyltetrahydrofolate <=> 10-Formyltetrahydrofolate. 5,10-Methenyltetrahydrofolate + H2O <=> 10-Formyltetrahydrofolate + H+ (R01655, EC 3.5.4.9). Catalysed by methylenetetrahydrofolate dehydrogenase (NADP+) / methenyltetrahydrofolate cyclohydrolase: Acry_2656.
4) 10-Formyltetrahydrofolate <=> Tetrahydrofolate. Tetrahydrofolate + Formate + ATP <=> ADP + Orthophosphate + 10-Formyltetrahydrofolate (R00943, EC 6.3.4.3). Catalysed by formate--tetrahydrofolate ligase: Acry_2767.

Entner-Doudoroff pathway, glucose-6P => glyceraldehyde-3P + pyruvate (module M00008, complete in this genome):
1) beta-D-Glucose 6-phosphate <=> D-Glucono-1,5-lactone 6-phosphate. Reaction R02736 (Acry_0465, Acry_1275), as in step 1 of module M00004.
2) D-Glucono-1,5-lactone 6-phosphate <=> 6-Phospho-D-gluconate. Reaction R02035 (Acry_1273), as in step 2 of module M00004.
3) 6-Phospho-D-gluconate <=> 2-Dehydro-3-deoxy-6-phospho-D-gluconate. 6-Phospho-D-gluconate <=> 2-Dehydro-3-deoxy-6-phospho-D-gluconate + H2O (R02036, EC 4.2.1.12). Catalysed by phosphogluconate dehydratase: Acry_0466.
4) 2-Dehydro-3-deoxy-6-phospho-D-gluconate <=> D-Glyceraldehyde 3-phosphate + Pyruvate (R05605, EC 4.1.2.14). Catalysed by 2-dehydro-3-deoxyphosphogluconate aldolase / (4S)-4-hydroxy-2-oxoglutarate aldolase: Acry_0467.
